One subsystem of 120959.22 (emmamglass/ProbioticsAndWomensHealth), a genome-scale metabolic model of Mycobacterium kubicae: 6 reactions and 2 genes.
The model file names no subsystems; reactions are grouped by the subsystem or pathway that their identifiers have in BiGG, VMH, KEGG or MetaCyc, so a group may be only a fragment of its pathway.
Identifiers like sma:SAVERM_2999 are KEGG genes, often of other species, which seem to stand in for this genome's matching genes.

1. Pentalenene,Nadph:Oxygen 13-Oxidoreductase, EC 1.14.13.133
   Pentalenene + 2 NADPH + 2 O2 + 2 H+ ⇌ (1R,3aR,5aS,8aR)-1,7,7-trimethyl-1,2,3,3a,5a,6,7,8-octahydrocyclopenta[c]pentalene-4-carbaldehyde + 3 H2O + 2 NADP  (cytosol)
   Genes: sma:SAVERM_2999

2. (+)-Epi-Isozizaene,Nadph:Oxygen Oxidoreductase (5S-Hydroxylating), EC 1.14.13.106
   epi-Isozizaene + NADPH + O2 + H+ ⇌ (5S)-Albaflavenol + H2O + NADP  (cytosol)
   Genes: sky:D0C37_09630

3. (5S)-Albaflavenol,Nadph:Oxygen 5-Oxidoreductase, EC 1.14.13.106
   NADPH + O2 + H+ + (5S)-Albaflavenol ⇌ Albaflavenone + 2 H2O + NADP  (cytosol)
   Genes: sky:D0C37_09630

4. (5R)-Albaflavenol,Nadph:Oxygen 5-Oxidoreductase, EC 1.14.13.106
   NADPH + O2 + H+ + (5R)-Albaflavenol ⇌ 2 H2O + NADP + Albaflavenone  (cytosol)
   Genes: sky:D0C37_09630

5. (+)-Epi-Isozizaene,Nadph:Oxygen Oxidoreductase (5R-Hydroxylating), EC 1.14.13.106
   NADPH + O2 + H+ + epi-Isozizaene ⇌ (5R)-Albaflavenol + H2O + NADP  (cytosol)
   Genes: sky:D0C37_09630

6. (2E,6E)-Farnesyl-Diphosphate Diphosphate-Lyase [(E)-Beta-Farnesene-Forming], EC 4.2.3.47
   Farnesyldiphosphate → beta-Farnesene + PPi + H+  (cytosol)
   Genes: sky:D0C37_09630

Subsystem: Sesquiterpenoid and triterpenoid biosynthesis